One subsystem of AGORA2 Fusobacterium nucleatum subsp polymorphum F0401, a genome-scale metabolic model of Fusobacterium nucleatum subsp polymorphum F0401, version 2.01: 6 reactions and 5 genes.

- 2 Acetyl-CoA ⇌ Acetoacetyl-CoA + Coenzyme A in the cytosol. Acetyl Coenzyme A C-Acetyltransferase (EC 2.3.1.9), encoded by (HMPREF9369_RS09290 or WP_005911138.1) or HMPREF9369_RS09290.
- cis,cis-2-amino-3-(3-oxoprop-1-enyl)but-2-enedioate + proton → 2-aminomuconate 6-semialdehyde(1-) + Carbon dioxide in the cytosol. Picolinic Acid Decarboxylase (EC 4.1.1.45), encoded by WP_008700879.1.
- C-(3-Indolyl)-glycerol 3-phosphate + L-serine → Glyceraldehyde 3-phosphate + Water + L-tryptophan in the cytosol. tryptophan synthase (indoleglycerol phosphate) (EC 4.2.1.20), encoded by 693991.3.511_11.peg.
- C-(3-Indolyl)-glycerol 3-phosphate ⇌ Glyceraldehyde 3-phosphate + Indole in the cytosol. (1S,2R)-1-C-(indol-3-yl)glycerol 3-phosphate (EC 4.2.1.20), encoded by HMPREF9369_RS09555.
- Indole + L-serine → Water + L-tryptophan in the cytosol. tryptophan synthase (indole) (EC 4.2.1.122, 4.2.1.20), encoded by HMPREF9369_RS09555.
- Water + L-tryptophan → Indole + Ammonium + Pyruvate in the cytosol. Tryptophanase (L-tryptophan) irreversible, no gene assigned.

Genes: HMPREF9369_RS09290, WP_005911138.1, WP_008700879.1, 693991.3.511_11.peg, HMPREF9369_RS09555

Subsystem: Tryptophan metabolism